One subsystem of AGORA2 Staphylococcus aureus A10102, a genome-scale metabolic model of Staphylococcus aureus A10102, version 2.01: 5 reactions and 4 genes.

reaction | equation | compartment | EC | gene rule | PMID
Propanoate:CoA ligase (AMP-forming) irreversible | ATP + H+ + Propionate -> Propinol adenylate + Diphosphate | cytosol | - | SAQG_RS12345 | -
Propinol Adenylate:Coa Ligase (AMP-Forming) Ec:6.2.1.17 Ec:6.2.1.1 | Propinol adenylate + CoA <-> AMP + H+ + Propanoyl-CoA | cytosol | 6.2.1.17 | SAQG_RS12345 | -
ATP:(R)-Glycerate 3-Phosphotransferase Ec:2.7.1.31 | ATP + D-glycerate -> 3-Phospho-D-glycerate + ADP + H+ | cytosol | 2.7.1.31 | SAQG_RS07135 or SAQG_RS14780 | -
Isocitrate:NADP+ Oxidoreductase (Decarboxylating) Ec:1.1.1.42 | Isocitrate + NADP+ <-> oxalatosuccinate(3-) + H+ + NADPH | cytosol | 1.1.1.42 | SAQG_RS12150 | -
Oxalosuccinate:NADP+ Oxidoreductase (Decarboxylating) Ec:1.1.1.42 | oxalatosuccinate(3-) + H+ -> 2-Oxoglutarate + CO2 | cytosol | 1.1.1.42 | SAQG_RS12150 | -

Subsystem: Unassigned